A KEGG organism pathway
Organism: Chlamydia trachomatis D-LC (Prokaryotes > Bacteria > Chlamydiota > Chlamydia)
The steps and any description are KEGG's general ones. This genome's genes are matched to them by orthology.

Reactions
* Dephospho-CoA => CoA. ATP + Dephospho-CoA <=> ADP + CoA (R00130, EC 2.7.1.24). Catalysed by dephospho-CoA kinase: coaE (CTDLC_0492).
* CoA + Apo-[acyl-carrier protein] => Acyl-carrier protein + Adenosine 3',5'-bisphosphate. CoA + Apo-[acyl-carrier protein] <=> Adenosine 3',5'-bisphosphate + Acyl-carrier protein (R01625, EC 2.7.8.7). Catalysed by holo-[acyl-carrier protein] synthase: acpS (CTDLC_0100).

Compounds on the reference map, across all species
CoA; Pyruvate; L-Aspartate; Adenosine 3',5'-bisphosphate; L-Cysteine; beta-Alanine; Uracil; 3-Methyl-2-oxobutanoic acid; L-Valine; Acyl-carrier protein; 5,6-Dihydrouracil; (R)-Pantoate; Spermine; Pantetheine; Pantothenate; Dephospho-CoA; 2-Dehydropantoate; (R)-4-Dehydropantoate; (R)-3,3-Dimethylmalate; Pantetheine 4'-phosphate; 3-Ureidopropionate; D-4'-Phosphopantothenate; Apo-[acyl-carrier protein]; N-((R)-Pantothenoyl)-L-cysteine; (R)-2,3-Dihydroxy-3-methylbutanoate; (R)-4'-Phosphopantothenoyl-L-cysteine; 3-Aminopropanal; Pantothenol; (S)-2-Acetolactate; (R)-4-Phosphopantoate

The pathway described above: Pantothenate and CoA biosynthesis - Chlamydia trachomatis D-LC
KEGG pathway ctf00770
Class: Metabolism > Metabolism of cofactors and vitamins

Related pathways
* Glycolysis / Gluconeogenesis; Pyrimidine metabolism; Alanine, aspartate and glutamate metabolism; Cysteine and methionine metabolism; Arginine and proline metabolism; Propanoate metabolism
